Glutamate metabolism in Yersinia pseudotuberculosis YPIII
Subsystem of AGORA2 Yersinia pseudotuberculosis YPIII, a genome-scale metabolic model of Yersinia pseudotuberculosis YPIII, version 2.01. It holds 10 reactions and 16 genes.

reaction | equation | compartment | EC | gene rule | PMID
glutamate racemase | D-Glutamate <=> L-glutamate | cytosol | 5.1.1.3 | 502800.6.4399.peg | -
4-aminobutyrate transaminase | 4-Aminobutanoate + 2-Oxoglutarate <=> L-glutamate + Succinic semialdehyde | cytosol | 2.6.1.19 | g.1842.peg.875 | -
L-Alanine Transaminase | 2-Oxoglutarate + L-alanine <=> L-glutamate + Pyruvate | cytosol | 2.6.1.2 | 502800.6.1669.peg | -
Glutamine Synthetase | ATP + L-glutamate + Ammonium => ADP + L-glutamine + proton + hydrogenphosphate | cytosol | 6.3.1.2 | 502800.6.4524_18.peg | -
glutaminase | L-glutamine + Water => L-glutamate + Ammonium | cytosol | 1.4.1.13, 1.4.7.1, 3.5.1.2, 3.5.1.38, 4.3.3.6, 6.3.4.2, 6.3.5.2, 6.3.5.4, 6.3.5.5 | 502800.6.2433.peg or 502800.6.882.peg | -
L-Glutamate:NADP+ oxidoreductase (transaminating) | 2 L-glutamate + Nicotinamide adenine dinucleotide phosphate <=> 2-Oxoglutarate + L-glutamine + proton + Nicotinamide adenine dinucleotide phosphate - reduced | cytosol | 1.4.1.13 | g.1842.peg.4253 and (g.1842.peg.4369 or g.1842.peg.3145) | -
glutamate synthase (NADH2) | 2-Oxoglutarate + L-glutamine + proton + Nicotinamide adenine dinucleotide - reduced => 2 L-glutamate + Nicotinamide adenine dinucleotide | cytosol | 1.4.1.13 | 502800.6.4145_2.peg or 502800.6.561_2.peg or 502800.6.562_1.peg | -
glutamate synthase (NADPH) | 2-Oxoglutarate + L-glutamine + proton + Nicotinamide adenine dinucleotide phosphate - reduced => 2 L-glutamate + Nicotinamide adenine dinucleotide phosphate | cytosol | 1.4.1.13 | 502800.3.peg.3783 or 502800.3.peg.518 or 502800.3.peg.519 | -
1-pyrroline-5-carboxylate dehydrogenase | 1-Pyrroline-5-carboxylate + 2 Water + Nicotinamide adenine dinucleotide => L-glutamate + proton + Nicotinamide adenine dinucleotide - reduced | cytosol | 1.5.1.12 | g.1842.peg.1160 | -
1-pyrroline-5-carboxylate dehydrogenase | L-Glutamate 5-semialdehyde + Water + Nicotinamide adenine dinucleotide => L-glutamate + 2 proton + Nicotinamide adenine dinucleotide - reduced | cytosol | 1.5.1.12 | g.1842.peg.1160 | -

Genes: g.1842.peg.875, 502800.6.1669.peg, 502800.6.4524_18.peg, 502800.6.2433.peg, 502800.6.882.peg, g.1842.peg.4253, g.1842.peg.4369, g.1842.peg.3145, 502800.6.4399.peg, 502800.6.4145_2.peg, 502800.6.561_2.peg, 502800.6.562_1.peg, 502800.3.peg.3783, 502800.3.peg.518, 502800.3.peg.519, g.1842.peg.1160